# Metabolic pathways - Marivita sp. tig00000067 (part 2 of 8)
KEGG pathway matg01100
Organism: Marivita sp. tig00000067 (Prokaryotes > Bacteria > Alphaproteobacteria > Marivita)
The steps and any description are KEGG's general ones. This genome's genes are matched to them by orthology.

[Pyrimidine degradation, uracil => beta-alanine, thymine => 3-aminoisobutanoate (module M00046, complete in this genome)]
Step 1: Uracil <=> 5,6-Dihydrouracil. 5,6-Dihydrouracil + NAD+ <=> Uracil + NADH + H+ (R00977, EC 1.3.1.1). Catalysed by dihydropyrimidine dehydrogenase (NAD+) subunit PreT: ACMVPR_16110; dihydropyrimidine dehydrogenase (NAD+) subunit PreA: preA (ACMVPR_16105).
Step 2: 5,6-Dihydrouracil <=> 3-Ureidopropionate. 5,6-Dihydrouracil + H2O <=> 3-Ureidopropionate (R02269, EC 3.5.2.2). Catalysed by dihydropyrimidinase: hydA (ACMVPR_05520), hydA (ACMVPR_09315), hydA (ACMVPR_16085).
Step 3: 3-Ureidopropionate <=> beta-Alanine. 3-Ureidopropionate + H2O <=> beta-Alanine + CO2 + Ammonia (R00905, EC 3.5.1.6). Catalysed by beta-ureidopropionase / N-carbamoyl-L-amino-acid hydrolase: ACMVPR_09345, ACMVPR_14350, ACMVPR_16090.
Step 4: New starting compound: Thymine <=> (R)-5,6-Dihydrothymine. (R)-5,6-Dihydrothymine + NAD+ <=> Thymine + NADH + H+ (R11026, EC 1.3.1.1). Catalysed by dihydropyrimidine dehydrogenase (NAD+) subunit PreT: ACMVPR_16110; dihydropyrimidine dehydrogenase (NAD+) subunit PreA: preA.
Step 5: (R)-5,6-Dihydrothymine <=> (R)-3-Ureidoisobutyrate. (R)-5,6-Dihydrothymine + H2O <=> (R)-3-Ureidoisobutyrate (R03055, EC 3.5.2.2). Catalysed by dihydropyrimidinase: hydA.
Step 6: (R)-3-Ureidoisobutyrate <=> (R)-3-Amino-2-methylpropanoate. (R)-3-Ureidoisobutyrate + H2O <=> (R)-3-Amino-2-methylpropanoate + CO2 + Ammonia (R04666, EC 3.5.1.6). Catalysed by beta-ureidopropionase / N-carbamoyl-L-amino-acid hydrolase: ACMVPR_09345, ACMVPR_14350, ACMVPR_16090.

[Lycopene biosynthesis, geranylgeranyl-PP => lycopene (module M00097, complete in this genome)]
Step 1: Geranylgeranyl diphosphate <=> Prephytoene diphosphate. 2 Geranylgeranyl diphosphate <=> Diphosphate + Prephytoene diphosphate (R02065, EC 2.5.1.32). Catalysed by 15-cis-phytoene synthase: crtB (ACMVPR_17265).
Step 2: Prephytoene diphosphate <=> 15-cis-Phytoene. Prephytoene diphosphate <=> Diphosphate + 15-cis-Phytoene (R04218, EC 2.5.1.32). Catalysed by 15-cis-phytoene synthase: crtB.
Step 3: 15-cis-Phytoene <=> 15,9'-dicis-Phytofluene. Reaction R09653. No gene is listed for this step.
Step 4: 15,9'-dicis-Phytofluene <=> 9,15,9'-tricis-zeta-Carotene. Reaction R09654. No gene is listed for this step.
Step 5: 9,15,9'-tricis-zeta-Carotene <=> 9,9'-dicis-zeta-Carotene. Reaction R09655. No gene is listed for this step.
Step 6: 9,9'-dicis-zeta-Carotene <=> 7,9,9'-tricis-Neurosporene. Reaction R09656. No gene is listed for this step.
Step 7: 7,9,9'-tricis-Neurosporene <=> 7,9,7',9'-tetracis-Lycopene. Reaction R09658. No gene is listed for this step.
Step 8: 7,9,7',9'-tetracis-Lycopene <=> Lycopene. Reaction R07512. No gene is listed for this step.
Step 9: From the product of step 2: 15-cis-Phytoene <=> all-trans-Phytofluene. 15-cis-Phytoene + Acceptor <=> all-trans-Phytofluene + Reduced acceptor (R09692, EC 1.3.99.28, 1.3.99.29, 1.3.99.31). Catalysed by phytoene desaturase: ACMVPR_17270.
Step 10: all-trans-Phytofluene <=> all-trans-zeta-Carotene. all-trans-Phytofluene + Acceptor <=> all-trans-zeta-Carotene + Reduced acceptor (R04787, EC 1.3.99.28, 1.3.99.29, 1.3.99.31). Catalysed by phytoene desaturase: ACMVPR_17270.
Step 11: all-trans-zeta-Carotene <=> all-trans-Neurosporene. all-trans-zeta-Carotene + Reduced acceptor + Oxygen <=> all-trans-Neurosporene + 2 H2O + Acceptor (R04798, EC 1.3.99.26, 1.3.99.28, 1.3.99.31). Catalysed by phytoene desaturase: ACMVPR_17270.
Step 12: all-trans-Neurosporene <=> Lycopene. all-trans-Neurosporene + Reduced acceptor + Oxygen <=> Lycopene + Acceptor + 2 H2O (R04800, EC 1.3.99.26, 1.3.99.31). Catalysed by phytoene desaturase: ACMVPR_17270.

[Adenine ribonucleotide degradation, AMP => Urate (module M00958, complete in this genome)]
Step 1: AMP <=> IMP. Reaction R00181. No gene is listed for this step.
Step 2: IMP <=> Inosine. IMP + H2O <=> Inosine + Orthophosphate (R01126, EC 3.1.3.5). Catalysed by 5'/3'-nucleotidase: surE (ACMVPR_07880); 5'-nucleotidase / UDP-sugar diphosphatase: ACMVPR_12335.
Step 3: From the substrate of step 1: AMP <=> Adenosine. AMP + H2O <=> Adenosine + Orthophosphate (R00183, EC 3.1.3.5). Catalysed by 5'/3'-nucleotidase: surE; 5'-nucleotidase / UDP-sugar diphosphatase: ACMVPR_12335.
Step 4: Adenosine <=> Inosine. Adenosine + H2O <=> Inosine + Ammonia (R01560, EC 3.5.4.4). Catalysed by adenosine deaminase: ACMVPR_11950; purine-nucleoside/S-methyl-5'-thioadenosine phosphorylase / adenosine deaminase: pgeF (ACMVPR_20215).
Step 5: Inosine <=> Hypoxanthine. Inosine + Orthophosphate <=> Hypoxanthine + alpha-D-Ribose 1-phosphate (R01863, EC 2.4.2.1). Catalysed by purine-nucleoside phosphorylase: deoD (ACMVPR_20610); purine-nucleoside/S-methyl-5'-thioadenosine phosphorylase / adenosine deaminase: pgeF.
Step 6: Hypoxanthine <=> Xanthine. Hypoxanthine + NAD+ + H2O <=> Xanthine + NADH + H+ (R01768, EC 1.17.1.4). Catalysed by xanthine dehydrogenase small subunit: xdhA (ACMVPR_12655); xanthine dehydrogenase large subunit: xdhB (ACMVPR_12660).
Step 7: Xanthine <=> Urate. Xanthine + NAD+ + H2O <=> Urate + NADH + H+ (R02103, EC 1.17.1.4). Catalysed by xanthine dehydrogenase small subunit: xdhA; xanthine dehydrogenase large subunit: xdhB.

[Spirilloxanthin biosynthesis, bacteria, lycopene => spirilloxanthin (module M01039, complete in this genome)]
Step 1: Lycopene <=> 1-Hydroxy-1,2-dihydrolycopene. Lycopene + H2O <=> 1-Hydroxy-1,2-dihydrolycopene (R07519, EC 4.2.1.131). Catalysed by carotenoid 1,2-hydratase: crtC (ACMVPR_17255).
Step 2: 1-Hydroxy-1,2-dihydrolycopene <=> 3,4-Dehydrorhodopin. 1-Hydroxy-1,2-dihydrolycopene + Acceptor <=> 3,4-Dehydrorhodopin + Reduced acceptor (R07520, EC 1.3.99.27). Catalysed by 1-hydroxycarotenoid 3,4-desaturase: crtD (ACMVPR_17250).
Step 3: 3,4-Dehydrorhodopin <=> Anhydrorhodovibrin. 3,4-Dehydrorhodopin + S-Adenosyl-L-methionine <=> Anhydrorhodovibrin + S-Adenosyl-L-homocysteine (R07521, EC 2.1.1.210). Catalysed by demethylspheroidene O-methyltransferase: ACMVPR_17240.
Step 4: Anhydrorhodovibrin <=> Rhodovibrin. Anhydrorhodovibrin + H2O <=> Rhodovibrin (R07522, EC 4.2.1.131). Catalysed by carotenoid 1,2-hydratase: crtC.
Step 5: Rhodovibrin <=> Hydroxyspirilloxanthin (R07523, EC 1.3.99.27). Catalysed by 1-hydroxycarotenoid 3,4-desaturase: crtD.
Step 6: Hydroxyspirilloxanthin <=> Spirilloxanthin. Hydroxyspirilloxanthin + S-Adenosyl-L-methionine <=> Spirilloxanthin + S-Adenosyl-L-homocysteine (R07524, EC 2.1.1.210). Catalysed by demethylspheroidene O-methyltransferase: ACMVPR_17240.

[Pyrimidine ribonucleotide biosynthesis, UMP => UDP/UTP,CDP/CTP (module M00052, complete in this genome)]
Step 1: UMP <=> UDP. ATP + UMP <=> ADP + UDP (R00158, EC 2.7.4.22). Catalysed by uridylate kinase: pyrH (ACMVPR_06750).
Step 2: UDP <=> UTP. ATP + UDP <=> ADP + UTP (R00156, EC 2.7.4.6). Catalysed by nucleoside-diphosphate kinase: ndk (ACMVPR_04870).
Step 3: UTP <=> CTP. ATP + UTP + Ammonia <=> ADP + Orthophosphate + CTP (R00571, EC 6.3.4.2). Catalysed by CTP synthase: ACMVPR_02045. Alternatively: ATP + UTP + L-Glutamine + H2O <=> ADP + Orthophosphate + CTP + L-Glutamate (R00573, EC 6.3.4.2). Catalysed by CTP synthase: ACMVPR_02045.
Step 4: CTP <=> CDP. ATP + CDP <=> ADP + CTP (R00570, EC 2.7.4.6). Catalysed by nucleoside-diphosphate kinase: ndk.

[Glucuronate degradation, glucuronate => pyruvate + glyceraldehyde-3P (module M00061, complete in this genome)]
Step 1: D-Glucuronate <=> D-Fructuronate (R01482, EC 5.3.1.12). Catalysed by glucuronate isomerase: uxaC (ACMVPR_10075).
Step 2: D-Fructuronate <=> D-Mannonate. D-Mannonate + NAD+ <=> D-Fructuronate + NADH + H+ (R02454, EC 1.1.1.57). Catalysed by fructuronate reductase: ACMVPR_10040.
Step 3: D-Mannonate <=> 2-Dehydro-3-deoxy-D-gluconate. D-Mannonate <=> 2-Dehydro-3-deoxy-D-gluconate + H2O (R05606, EC 4.2.1.8). Catalysed by mannonate dehydratase: uxuA (ACMVPR_10035).
Step 4: 2-Dehydro-3-deoxy-D-gluconate <=> 2-Dehydro-3-deoxy-6-phospho-D-gluconate. ATP + 2-Dehydro-3-deoxy-D-gluconate <=> ADP + 2-Dehydro-3-deoxy-6-phospho-D-gluconate (R01541, EC 2.7.1.45). Catalysed by 2-dehydro-3-deoxygluconokinase: ACMVPR_10085.
Step 5: 2-Dehydro-3-deoxy-6-phospho-D-gluconate <=> Pyruvate + D-Glyceraldehyde 3-phosphate. 2-Dehydro-3-deoxy-6-phospho-D-gluconate <=> D-Glyceraldehyde 3-phosphate + Pyruvate (R05605, EC 4.1.2.14). Catalysed by 2-dehydro-3-deoxyphosphogluconate aldolase / (4S)-4-hydroxy-2-oxoglutarate aldolase: eda (ACMVPR_07915).

[Histidine degradation, histidine => N-formiminoglutamate => glutamate (module M00045, complete in this genome)]
Step 1: L-Histidine <=> Urocanate. L-Histidine <=> Urocanate + Ammonia (R01168, EC 4.3.1.3). Catalysed by histidine ammonia-lyase: hutH (ACMVPR_01240).
Step 2: Urocanate <=> 4-Imidazolone-5-propanoate. 4-Imidazolone-5-propanoate <=> Urocanate + H2O (R02914, EC 4.2.1.49). Catalysed by urocanate hydratase: hutU (ACMVPR_01230).
Step 3: 4-Imidazolone-5-propanoate <=> N-Formimino-L-glutamate. 4-Imidazolone-5-propanoate + H2O <=> N-Formimino-L-glutamate (R02288, EC 3.5.2.7). Catalysed by imidazolonepropionase: hutI (ACMVPR_01245).
Step 4: N-Formimino-L-glutamate <=> N-Formyl-L-glutamate. N-Formimino-L-glutamate + H2O <=> N-Formyl-L-glutamate + Ammonia (R02286, EC 3.5.3.13). Catalysed by formimidoylglutamate deiminase: ACMVPR_01250.
Step 5: N-Formyl-L-glutamate <=> L-Glutamate. N-Formyl-L-glutamate + H2O <=> Formate + L-Glutamate (R00525, EC 3.5.1.68). Catalysed by N-formylglutamate deformylase: hutG (ACMVPR_01235).

[Citrate cycle, second carbon oxidation, 2-oxoglutarate => oxaloacetate (module M00011, complete in this genome)]
Step 1: 2-Oxoglutarate + Enzyme N6-(lipoyl)lysine => [Dihydrolipoyllysine-residue succinyltransferase] S-succinyldihydrolipoyllysine. 2-Oxoglutarate + Thiamin diphosphate <=> 3-Carboxy-1-hydroxypropyl-ThPP + CO2 (R00621, EC 1.2.4.2). Catalysed by 2-oxoglutarate dehydrogenase E1 component: ACMVPR_20490. Then: 3-Carboxy-1-hydroxypropyl-ThPP + Enzyme N6-(lipoyl)lysine <=> [Dihydrolipoyllysine-residue succinyltransferase] S-succinyldihydrolipoyllysine + Thiamin diphosphate (R03316, EC 1.2.4.2). Catalysed by 2-oxoglutarate dehydrogenase E1 component: ACMVPR_20490. Alternatively: 2-Oxoglutarate + Enzyme N6-(lipoyl)lysine <=> [Dihydrolipoyllysine-residue succinyltransferase] S-succinyldihydrolipoyllysine + CO2 (R01700, EC 1.2.4.2). Catalysed by 2-oxoglutarate dehydrogenase E1 component: ACMVPR_20490.
Step 2: [Dihydrolipoyllysine-residue succinyltransferase] S-succinyldihydrolipoyllysine => Succinyl-CoA + Enzyme N6-(dihydrolipoyl)lysine. Succinyl-CoA + Enzyme N6-(dihydrolipoyl)lysine <=> CoA + [Dihydrolipoyllysine-residue succinyltransferase] S-succinyldihydrolipoyllysine (R02570, EC 2.3.1.61). Catalysed by 2-oxoglutarate dehydrogenase E2 component (dihydrolipoamide succinyltransferase): odhB (ACMVPR_20485).
Step 3: Enzyme N6-(dihydrolipoyl)lysine <=> Enzyme N6-(lipoyl)lysine. Enzyme N6-(dihydrolipoyl)lysine + NAD+ <=> Enzyme N6-(lipoyl)lysine + NADH + H+ (R07618, EC 1.8.1.4). Catalysed by dihydrolipoyl dehydrogenase: lpdA (ACMVPR_07320), lpdA (ACMVPR_15785), lpdA (ACMVPR_20475).
Step 4: Succinyl-CoA <=> Succinate. ATP + Succinate + CoA <=> ADP + Orthophosphate + Succinyl-CoA (R00405, EC 6.2.1.5). Catalysed by succinyl-CoA synthetase alpha subunit: sucD (ACMVPR_20495); succinyl-CoA synthetase beta subunit: sucC (ACMVPR_20505).
Step 5: Succinate <=> Fumarate. Quinone + Succinate <=> Hydroquinone + Fumarate (R02164, EC 1.3.5.1). Catalysed by succinate dehydrogenase flavoprotein subunit: sdhA (ACMVPR_20565); succinate dehydrogenase iron-sulfur subunit: ACMVPR_20585; succinate dehydrogenase cytochrome b subunit: sdhC (ACMVPR_20555); succinate dehydrogenase membrane anchor subunit: sdhD (ACMVPR_20560); succinate dehydrogenase flavoprotein subunit: ACMVPR_10500; succinate dehydrogenase iron-sulfur subunit: ACMVPR_10515; succinate dehydrogenase subunit C: ACMVPR_10510; succinate dehydrogenase subunit D: sdhC (ACMVPR_10505).
Step 6: Fumarate <=> (S)-Malate. (S)-Malate <=> Fumarate + H2O (R01082, EC 4.2.1.2). Catalysed by fumarate hydratase, class I: ACMVPR_15275; fumarate hydratase subunit beta: ACMVPR_09800; fumarate hydratase, class II: fumC (ACMVPR_03310).
Step 7: (S)-Malate <=> Oxaloacetate. (S)-Malate + NAD+ <=> Oxaloacetate + NADH + H+ (R00342, EC 1.1.1.37). Catalysed by malate dehydrogenase: mdh (ACMVPR_20515).

[Pentose phosphate pathway, non-oxidative phase, fructose-6P => ribose-5P (module M00007, complete in this genome)]
Step 1: D-Fructose 6-phosphate + D-Glyceraldehyde 3-phosphate <=> D-Erythrose 4-phosphate + D-Xylulose 5-phosphate (R01067, EC 2.2.1.1). Catalysed by transketolase: tkt (ACMVPR_06180), ACMVPR_09070, ACMVPR_09075.
Step 2: D-Erythrose 4-phosphate + D-Fructose 6-phosphate <=> Sedoheptulose 7-phosphate + D-Glyceraldehyde 3-phosphate. Sedoheptulose 7-phosphate + D-Glyceraldehyde 3-phosphate <=> D-Erythrose 4-phosphate + D-Fructose 6-phosphate (R08575, EC 2.2.1.2). Catalysed by transaldolase: fsa (ACMVPR_14675), ACMVPR_21180.
Step 3: Sedoheptulose 7-phosphate + D-Glyceraldehyde 3-phosphate <=> D-Ribose 5-phosphate + D-Xylulose 5-phosphate (R01641, EC 2.2.1.1). Catalysed by transketolase: tkt, ACMVPR_09070, ACMVPR_09075.
Step 4: D-Xylulose 5-phosphate <=> D-Ribulose 5-phosphate. D-Ribulose 5-phosphate <=> D-Xylulose 5-phosphate (R01529, EC 5.1.3.1). Catalysed by ribulose-phosphate 3-epimerase: rpe (ACMVPR_20670).
Step 5: D-Ribulose 5-phosphate <=> D-Ribose 5-phosphate. D-Ribose 5-phosphate <=> D-Ribulose 5-phosphate (R01056, EC 5.3.1.6). Catalysed by ribose 5-phosphate isomerase A: rpiA (ACMVPR_02105); ribose 5-phosphate isomerase B: rpiB (ACMVPR_15685).

[Coenzyme A biosynthesis, pantothenate => CoA (module M00120, complete in this genome)]
Step 1: Pantothenate <=> D-4'-Phosphopantothenate. ATP + Pantothenate <=> ADP + D-4'-Phosphopantothenate (R03018, EC 2.7.1.33). Catalysed by type III pantothenate kinase: ACMVPR_04355.
Step 2: D-4'-Phosphopantothenate <=> (R)-4'-Phosphopantothenoyl-L-cysteine. CTP + D-4'-Phosphopantothenate + L-Cysteine <=> CMP + Diphosphate + (R)-4'-Phosphopantothenoyl-L-cysteine (R04231, EC 6.3.2.5). Catalysed by phosphopantothenoylcysteine decarboxylase / phosphopantothenate---cysteine ligase: coaBC (ACMVPR_14460).
Step 3: (R)-4'-Phosphopantothenoyl-L-cysteine <=> Pantetheine 4'-phosphate. (R)-4'-Phosphopantothenoyl-L-cysteine <=> Pantetheine 4'-phosphate + CO2 (R03269, EC 4.1.1.36). Catalysed by phosphopantothenoylcysteine decarboxylase / phosphopantothenate---cysteine ligase: coaBC.
Step 4: Pantetheine 4'-phosphate <=> Dephospho-CoA. ATP + Pantetheine 4'-phosphate <=> Diphosphate + Dephospho-CoA (R03035, EC 2.7.7.3). Catalysed by pantetheine-phosphate adenylyltransferase: coaD (ACMVPR_06240).
Step 5: Dephospho-CoA <=> CoA. ATP + Dephospho-CoA <=> ADP + CoA (R00130, EC 2.7.1.24). Catalysed by dephospho-CoA kinase: coaE (ACMVPR_17325).

[Molybdenum cofactor biosynthesis, GTP => molybdenum cofactor (module M00880, complete in this genome)]
Step 1: GTP <=> (8S)-3',8-Cyclo-7,8-dihydroguanosine 5'-triphosphate. GTP + S-Adenosyl-L-methionine + Reduced acceptor <=> (8S)-3',8-Cyclo-7,8-dihydroguanosine 5'-triphosphate + 5'-Deoxyadenosine + L-Methionine + Acceptor (R09394, EC 4.1.99.22). Catalysed by GTP 3',8-cyclase: moaA (ACMVPR_04120).
Step 2: (8S)-3',8-Cyclo-7,8-dihydroguanosine 5'-triphosphate <=> Precursor Z. (8S)-3',8-Cyclo-7,8-dihydroguanosine 5'-triphosphate + H2O <=> Precursor Z + Diphosphate (R11372, EC 4.6.1.17). Catalysed by cyclic pyranopterin monophosphate synthase: moaC (ACMVPR_07585).
Step 3: Precursor Z <=> Molybdopterin. Precursor Z + 2 Thiocarboxy-[sulfur-carrier protein] <=> Molybdopterin + 2 Sulfur-carrier protein (R09395, EC 2.8.1.12). Catalysed by molybdopterin synthase catalytic subunit: ACMVPR_19780.
Step 4: Molybdopterin <=> Adenylated molybdopterin. ATP + Molybdopterin <=> Diphosphate + Adenylated molybdopterin (R09726, EC 2.7.7.75). Catalysed by molybdopterin adenylyltransferase: moaB (ACMVPR_18920).
Step 5: Adenylated molybdopterin <=> Molybdoenzyme molybdenum cofactor. Adenylated molybdopterin + Molybdate <=> Molybdoenzyme molybdenum cofactor + AMP + H2O (R09735, EC 2.10.1.1). Catalysed by molybdopterin molybdotransferase: glp (ACMVPR_07590), glp (ACMVPR_16205).

[Adenine ribonucleotide biosynthesis, IMP => ADP,ATP (module M00049, complete in this genome)]
Step 1: IMP <=> N6-(1,2-Dicarboxyethyl)-AMP. GTP + IMP + L-Aspartate <=> GDP + Orthophosphate + N6-(1,2-Dicarboxyethyl)-AMP (R01135, EC 6.3.4.4). Catalysed by adenylosuccinate synthase: ACMVPR_02060.
Step 2: N6-(1,2-Dicarboxyethyl)-AMP <=> AMP. N6-(1,2-Dicarboxyethyl)-AMP <=> Fumarate + AMP (R01083, EC 4.3.2.2). Catalysed by adenylosuccinate lyase: purB.
Step 3: AMP <=> ADP. ATP + AMP <=> 2 ADP (R00127, EC 2.7.4.3). Catalysed by adenylate kinase: ACMVPR_10420, ACMVPR_21775.
Step 4: ADP <=> ATP. ATP + NDP <=> ADP + Nucleoside triphosphate (R00331, EC 2.7.4.6). Catalysed by nucleoside-diphosphate kinase: ndk.

[C1-unit interconversion, prokaryotes (module M00140, complete in this genome)]
Step 1: Tetrahydrofolate <=> 5,10-Methylenetetrahydrofolate. 5,10-Methylenetetrahydrofolate + Glycine + H2O <=> Tetrahydrofolate + L-Serine (R00945, EC 2.1.2.1). Catalysed by glycine hydroxymethyltransferase: glyA (ACMVPR_13445).
Step 2: 5,10-Methylenetetrahydrofolate <=> 5,10-Methenyltetrahydrofolate. 5,10-Methylenetetrahydrofolate + NADP+ <=> 5,10-Methenyltetrahydrofolate + NADPH (R01220, EC 1.5.1.5). Catalysed by methylenetetrahydrofolate dehydrogenase (NADP+) / methenyltetrahydrofolate cyclohydrolase: folD (ACMVPR_00185), folD (ACMVPR_17805).
Step 3: 5,10-Methenyltetrahydrofolate <=> 10-Formyltetrahydrofolate. 5,10-Methenyltetrahydrofolate + H2O <=> 10-Formyltetrahydrofolate + H+ (R01655, EC 3.5.4.9). Catalysed by methylenetetrahydrofolate dehydrogenase (NADP+) / methenyltetrahydrofolate cyclohydrolase: folD.
Step 4: 10-Formyltetrahydrofolate <=> Tetrahydrofolate. Tetrahydrofolate + Formate + ATP <=> ADP + Orthophosphate + 10-Formyltetrahydrofolate (R00943, EC 6.3.4.3). Catalysed by formate--tetrahydrofolate ligase: ACMVPR_00180, ACMVPR_17800.

[Entner-Doudoroff pathway, glucose-6P => glyceraldehyde-3P + pyruvate (module M00008, complete in this genome)]
Step 1: beta-D-Glucose 6-phosphate <=> D-Glucono-1,5-lactone 6-phosphate. beta-D-Glucose 6-phosphate + NADP+ <=> D-Glucono-1,5-lactone 6-phosphate + NADPH + H+ (R02736, EC 1.1.1.363, 1.1.1.49). Catalysed by glucose-6-phosphate 1-dehydrogenase: zwf (ACMVPR_07665).
Step 2: D-Glucono-1,5-lactone 6-phosphate <=> 6-Phospho-D-gluconate. D-Glucono-1,5-lactone 6-phosphate + H2O <=> 6-Phospho-D-gluconate (R02035, EC 3.1.1.31). Catalysed by 6-phosphogluconolactonase: pgl (ACMVPR_07660).
Step 3: 6-Phospho-D-gluconate <=> 2-Dehydro-3-deoxy-6-phospho-D-gluconate. 6-Phospho-D-gluconate <=> 2-Dehydro-3-deoxy-6-phospho-D-gluconate + H2O (R02036, EC 4.2.1.12). Catalysed by phosphogluconate dehydratase: edd (ACMVPR_07910).
Step 4: 2-Dehydro-3-deoxy-6-phospho-D-gluconate <=> D-Glyceraldehyde 3-phosphate + Pyruvate. Reaction R05605 (eda), as in step 5 of module M00061.

[Glycine cleavage system (module M00621, complete in this genome)]
Step 1: Glycine + Lipoylprotein <=> [Protein]-S8-aminomethyldihydrolipoyllysine + CO2 (R03425, EC 1.4.4.2). Catalysed by glycine cleavage system P protein (glycine dehydrogenase): gcvP (ACMVPR_13370).
Step 2: [Protein]-S8-aminomethyldihydrolipoyllysine + Tetrahydrofolate <=> Dihydrolipoylprotein + 5,10-Methylenetetrahydrofolate + Ammonia (R04125, EC 2.1.2.10). Catalysed by glycine cleavage system T protein (aminomethyltransferase): gcvT (ACMVPR_13380), ACMVPR_17815, ACMVPR_17875.
Step 3: Dihydrolipoylprotein <=> Lipoylprotein. Dihydrolipoylprotein + NAD+ <=> Lipoylprotein + NADH + H+ (R03815, EC 1.8.1.4). Catalysed by dihydrolipoyl dehydrogenase: lpdA.
Step 4: From the substrate of step 2: Glycine + Tetrahydrofolate <=> Ammonia + 5,10-Methylenetetrahydrofolate. Glycine + Tetrahydrofolate + NAD+ <=> 5,10-Methylenetetrahydrofolate + Ammonia + CO2 + NADH + H+ (R01221, EC 1.4.1.27). Catalysed by glycine cleavage system P protein (glycine dehydrogenase): gcvP; dihydrolipoyl dehydrogenase: lpdA; glycine cleavage system T protein (aminomethyltransferase): gcvT, ACMVPR_17815, ACMVPR_17875; glycine cleavage system H protein: gcvH (ACMVPR_13375).

[Leucine biosynthesis, 2-oxoisovalerate => 2-oxoisocaproate (module M00432, complete in this genome)]
Step 1: 3-Methyl-2-oxobutanoic acid + Acetyl-CoA <=> alpha-Isopropylmalate. alpha-Isopropylmalate + CoA <=> Acetyl-CoA + 3-Methyl-2-oxobutanoic acid + H2O (R01213, EC 2.3.3.13). Catalysed by 2-isopropylmalate synthase: ACMVPR_13455.
Step 2: alpha-Isopropylmalate => (2R,3S)-3-Isopropylmalate. alpha-Isopropylmalate <=> 2-Isopropylmaleate + H2O (R03968, EC 4.2.1.33). Catalysed by 3-isopropylmalate/(R)-2-methylmalate dehydratase large subunit: leuC (ACMVPR_16965), leuC (ACMVPR_21130); 3-isopropylmalate/(R)-2-methylmalate dehydratase small subunit: leuD (ACMVPR_16960), leuD (ACMVPR_21135). Then: (2R,3S)-3-Isopropylmalate <=> 2-Isopropylmaleate + H2O (R04001, EC 4.2.1.33). Catalysed by 3-isopropylmalate/(R)-2-methylmalate dehydratase large subunit: leuC; 3-isopropylmalate/(R)-2-methylmalate dehydratase small subunit: leuD.
Step 3: (2R,3S)-3-Isopropylmalate <=> 4-Methyl-2-oxopentanoate. (2R,3S)-3-Isopropylmalate + NAD+ <=> (2S)-2-Isopropyl-3-oxosuccinate + NADH + H+ (R04426, EC 1.1.1.85). Catalysed by 3-isopropylmalate dehydrogenase: leuB (ACMVPR_16940). Then: 4-Methyl-2-oxopentanoate + CO2 <=> (2S)-2-Isopropyl-3-oxosuccinate (R01652). Non-enzymatic.

[Fatty acid biosynthesis, initiation (module M00082, complete in this genome)]
Step 1: Acetyl-CoA <=> Malonyl-CoA. ATP + Acetyl-CoA + HCO3- <=> ADP + Orthophosphate + Malonyl-CoA (R00742, EC 6.4.1.2). Catalysed by acetyl-CoA carboxylase, biotin carboxylase subunit: accC (ACMVPR_00325); acetyl-CoA carboxylase carboxyl transferase subunit alpha: ACMVPR_21460; acetyl-CoA carboxylase carboxyl transferase subunit beta: accD (ACMVPR_19700); acetyl-CoA carboxylase biotin carboxyl carrier protein: accB (ACMVPR_00330).
Step 2: Malonyl-CoA <=> Malonyl-[acyl-carrier protein]. Malonyl-CoA + Acyl-carrier protein <=> CoA + Malonyl-[acyl-carrier protein] (R01626, EC 2.3.1.39). Catalysed by [acyl-carrier-protein] S-malonyltransferase: fabD (ACMVPR_07415).
Step 3: From the substrate of step 1: Acetyl-CoA <=> Acetyl-[acyl-carrier protein]. Reaction R01624. No gene is listed for this step.
Step 4: Acetyl-[acyl-carrier protein] + Malonyl-[acyl-carrier protein] <=> Acetoacetyl-[acp]. Reaction R04355 (ACMVPR_21210, fabF), as in step 1 of module M00083.
  Alternative to steps 3-4: Acetyl-CoA + Malonyl-[acyl-carrier protein] <=> Acetoacetyl-[acp]. Acetyl-CoA + Malonyl-[acyl-carrier protein] <=> Acetoacetyl-[acp] + CoA + CO2 (R10707, EC 2.3.1.180). Catalysed by 3-oxoacyl-[acyl-carrier-protein] synthase III: ACMVPR_06070.

[Glycogen biosynthesis, glucose-1P => glycogen/starch (module M00854, complete in this genome)]
Step 1: D-Glucose 1-phosphate <=> UDP-glucose. UTP + D-Glucose 1-phosphate <=> Diphosphate + UDP-glucose (R00289, EC 2.7.7.9). Catalysed by UTP--glucose-1-phosphate uridylyltransferase: ACMVPR_08680, ACMVPR_16650, galU (ACMVPR_19175).
Step 2: UDP-glucose <=> Amylose. Reaction R00292. No gene is listed for this step.
Step 3: From the substrate of step 1: D-Glucose 1-phosphate <=> ADP-glucose. ATP + D-Glucose 1-phosphate <=> Diphosphate + ADP-glucose (R00948, EC 2.7.7.27). Catalysed by glucose-1-phosphate adenylyltransferase: glgC (ACMVPR_20420).
Step 4: ADP-glucose <=> Amylose. ADP-glucose + Amylose <=> ADP + Amylose (R02421, EC 2.4.1.21). Catalysed by starch synthase: glgA (ACMVPR_20415).
Step 5: Amylose <=> Starch (R02110, EC 2.4.1.18). Catalysed by 1,4-alpha-glucan branching enzyme: glgB (ACMVPR_20425).

[Lipoic acid biosynthesis, plants and bacteria, octanoyl-ACP => dihydrolipoyl-E2/H (module M00881, complete in this genome)]
Step 1: Octanoyl-[acp] <=> [Lipoyl-carrier protein E2]-N6-octanoyl-L-lysine. Octanoyl-[acp] + Lipoyl-carrier protein E2 <=> [Lipoyl-carrier protein E2]-N6-octanoyl-L-lysine + Acyl-carrier protein (R12427, EC 2.3.1.181). Catalysed by lipoyl(octanoyl) transferase: lipB (ACMVPR_10700).
Step 2: [Lipoyl-carrier protein E2]-N6-octanoyl-L-lysine <=> Enzyme N6-(dihydrolipoyl)lysine. [Lipoyl-carrier protein E2]-N6-octanoyl-L-lysine + [Fe-S] cluster scaffold protein carrying a [4Fe-4S]2+ cluster + 2 S-Adenosyl-L-methionine + 2 Reduced [2Fe-2S] ferredoxin + 8 H+ <=> Enzyme N6-(dihydrolipoyl)lysine + [Fe-S] cluster scaffold protein + 2 Hydrogen sulfide + 4 Fe2+ + 2 L-Methionine + 2 5'-Deoxyadenosine + 2 Oxidized [2Fe-2S] ferredoxin (R12423, EC 2.8.1.8). Catalysed by lipoyl synthase: lipA (ACMVPR_05045).
Step 3: From the substrate of step 1: Octanoyl-[acp] <=> [Glycine cleavage system H]-N6-octanoyl-L-lysine. Octanoyl-[acp] + Glycine cleavage system H <=> [Glycine cleavage system H]-N6-octanoyl-L-lysine + Acyl-carrier protein (R12428, EC 2.3.1.181). Catalysed by lipoyl(octanoyl) transferase: lipB.
Step 4: [Glycine cleavage system H]-N6-octanoyl-L-lysine <=> Dihydrolipoylprotein. [Glycine cleavage system H]-N6-octanoyl-L-lysine + [Fe-S] cluster scaffold protein carrying a [4Fe-4S]2+ cluster + 2 S-Adenosyl-L-methionine + 2 Reduced [2Fe-2S] ferredoxin + 8 H+ <=> Dihydrolipoylprotein + [Fe-S] cluster scaffold protein + 2 Hydrogen sulfide + 4 Fe2+ + 2 L-Methionine + 2 5'-Deoxyadenosine + 2 Oxidized [2Fe-2S] ferredoxin (R12424, EC 2.8.1.8). Catalysed by lipoyl synthase: lipA.

[Guanine ribonucleotide degradation, GMP => Urate (module M00959, complete in this genome)]
Step 1: GMP <=> Guanosine. GMP + H2O <=> Guanosine + Orthophosphate (R01227, EC 3.1.3.5). Catalysed by 5'/3'-nucleotidase: surE; 5'-nucleotidase / UDP-sugar diphosphatase: ACMVPR_12335.
Step 2: Guanosine <=> Guanine. Guanosine + Orthophosphate <=> Guanine + alpha-D-Ribose 1-phosphate (R02147, EC 2.4.2.1). Catalysed by purine-nucleoside phosphorylase: deoD; purine-nucleoside/S-methyl-5'-thioadenosine phosphorylase / adenosine deaminase: pgeF.
Step 3: Guanine <=> Xanthine. Guanine + H2O <=> Xanthine + Ammonia (R01676, EC 3.5.4.3). Catalysed by guanine deaminase: guaD (ACMVPR_01425).
Step 4: Xanthine <=> Urate. Reaction R02103 (xdhA, xdhB), as in step 7 of module M00958.

[Dimethylsulfoniopropionate (DMSP) degradation, demethylation pathway, DMSP => methanethiol (module M00990, complete in this genome)]
Step 1: S,S-Dimethyl-beta-propiothetin <=> 3-(Methylthio)propanoate. S,S-Dimethyl-beta-propiothetin + Tetrahydrofolate <=> 3-(Methylthio)propanoate + 5-Methyltetrahydrofolate (R10333, EC 2.1.1.269). Catalysed by dimethylsulfoniopropionate demethylase: ACMVPR_03380, ACMVPR_12395.
Step 2: 3-(Methylthio)propanoate <=> 3-(Methylthio)propanoyl-CoA. ATP + 3-(Methylthio)propanoate + CoA <=> AMP + Diphosphate + 3-(Methylthio)propanoyl-CoA (R10820, EC 6.2.1.44). Catalysed by 3-(methylthio)propionyl---CoA ligase: ACMVPR_11925, ACMVPR_20660.
Step 3: 3-(Methylthio)propanoyl-CoA <=> 3-(Methylthio)acryloyl-CoA. 3-(Methylthio)propanoyl-CoA + Acceptor <=> 3-(Methylthio)acryloyl-CoA + Reduced acceptor (R11130, EC 1.3.99.41). Catalysed by 3-(methylsulfanyl)propanoyl-CoA dehydrogenase: ACMVPR_11880, ACMVPR_18950.
Step 4: 3-(Methylthio)acryloyl-CoA <=> Methanethiol + Acetaldehyde. 3-(Methylthio)acryloyl-CoA + 2 H2O <=> Acetaldehyde + Methanethiol + CoA + CO2 (R10936, EC 4.2.1.155). Catalysed by (methylthio)acryloyl-CoA hydratase: ACMVPR_10310.

[Serine biosynthesis, glycerate-3P => serine (module M00020, complete in this genome)]
Step 1: 3-Phospho-D-glycerate <=> 3-Phosphonooxypyruvate. 3-Phospho-D-glycerate + NAD+ <=> 3-Phosphonooxypyruvate + NADH + H+ (R01513, EC 1.1.1.95). Catalysed by D-3-phosphoglycerate dehydrogenase / 2-oxoglutarate reductase: ACMVPR_09595, ACMVPR_11610, ACMVPR_15405, serA (ACMVPR_18720).
Step 2: 3-Phosphonooxypyruvate <=> O-Phospho-L-serine. O-Phospho-L-serine + 2-Oxoglutarate <=> 3-Phosphonooxypyruvate + L-Glutamate (R04173, EC 2.6.1.52). Catalysed by phosphoserine aminotransferase: ACMVPR_18715.
Step 3: O-Phospho-L-serine <=> L-Serine. O-Phospho-L-serine + H2O <=> L-Serine + Orthophosphate (R00582, EC 3.1.3.3). Catalysed by phosphoserine phosphatase: serB (ACMVPR_18710).

[C10-C20 isoprenoid biosynthesis, bacteria (module M00364, complete in this genome)]
Step 1: Dimethylallyl diphosphate + Isopentenyl diphosphate <=> Geranyl diphosphate. Dimethylallyl diphosphate + Isopentenyl diphosphate <=> Diphosphate + Geranyl diphosphate (R01658, EC 2.5.1.1). Catalysed by farnesyl diphosphate synthase: ACMVPR_14065; geranylgeranyl diphosphate synthase, type II: ACMVPR_17245.
Step 2: Geranyl diphosphate + Isopentenyl diphosphate <=> trans,trans-Farnesyl diphosphate. Geranyl diphosphate + Isopentenyl diphosphate <=> Diphosphate + trans,trans-Farnesyl diphosphate (R02003, EC 2.5.1.10). Catalysed by farnesyl diphosphate synthase: ACMVPR_14065; geranylgeranyl diphosphate synthase, type II: ACMVPR_17245.
Step 3: trans,trans-Farnesyl diphosphate + Isopentenyl diphosphate <=> Geranylgeranyl diphosphate. trans,trans-Farnesyl diphosphate + Isopentenyl diphosphate <=> Diphosphate + Geranylgeranyl diphosphate (R02061, EC 2.5.1.29). Catalysed by geranylgeranyl diphosphate synthase, type II: ACMVPR_17245.

[Proline biosynthesis, glutamate => proline (module M00015, complete in this genome)]
Step 1: L-Glutamate <=> L-Glutamyl 5-phosphate. ATP + L-Glutamate <=> ADP + L-Glutamyl 5-phosphate (R00239, EC 2.7.2.11). Catalysed by glutamate 5-kinase: proB (ACMVPR_07000).
Step 2: L-Glutamyl 5-phosphate <=> L-Glutamate 5-semialdehyde. L-Glutamate 5-semialdehyde + Orthophosphate + NADP+ <=> L-Glutamyl 5-phosphate + NADPH + H+ (R03313, EC 1.2.1.41). Catalysed by glutamate-5-semialdehyde dehydrogenase: ACMVPR_06995.
Step 3: L-Glutamate 5-semialdehyde <=> (S)-1-Pyrroline-5-carboxylate. L-Glutamate 5-semialdehyde <=> (S)-1-Pyrroline-5-carboxylate + H2O (R03314). Non-enzymatic.
Step 4: (S)-1-Pyrroline-5-carboxylate <=> L-Proline. L-Proline + NADP+ <=> (S)-1-Pyrroline-5-carboxylate + NADPH + H+ (R01251, EC 1.5.1.2). Catalysed by pyrroline-5-carboxylate reductase: proC (ACMVPR_20280).

[UDP-Glc biosynthesis, Glc => UDP-Glc (module M00549, complete in this genome)]
Step 1: alpha-D-Glucose <=> alpha-D-Glucose 6-phosphate. ATP + alpha-D-Glucose <=> ADP + alpha-D-Glucose 6-phosphate (R01786, EC 2.7.1.2). Catalysed by glucokinase: ACMVPR_06345.
Step 2: alpha-D-Glucose 6-phosphate <=> D-Glucose 1-phosphate. D-Glucose 1-phosphate <=> alpha-D-Glucose 6-phosphate (R00959, EC 5.4.2.2). Catalysed by phosphoglucomutase: ACMVPR_20400.
Step 3: D-Glucose 1-phosphate <=> UDP-glucose. Reaction R00289 (ACMVPR_08680, ACMVPR_16650, galU), as in step 1 of module M00854.

[Betaine biosynthesis, choline => betaine (module M00555, complete in this genome)]
Step 1: Choline <=> Betaine aldehyde. Choline + Acceptor <=> Betaine aldehyde + Reduced acceptor (R01025, EC 1.1.99.1). Catalysed by choline dehydrogenase: betA (ACMVPR_00440).
Step 2: Betaine aldehyde <=> Betaine. Betaine aldehyde + NAD+ + H2O <=> Betaine + NADH + 2 H+ (R02565, EC 1.2.1.8). Catalysed by betaine-aldehyde dehydrogenase: betB (ACMVPR_00435). Alternatively: Betaine aldehyde + NADP+ + H2O <=> Betaine + NADPH + 2 H+ (R02566, EC 1.2.1.8). Catalysed by betaine-aldehyde dehydrogenase: betB.

[Assimilatory nitrate reduction, nitrate => ammonia (module M00531, complete in this genome)]
Step 1: Nitrate <=> Nitrite. Nitrite + Acceptor + H2O <=> Nitrate + Reduced acceptor (R00798, EC 1.7.99.-). Catalysed by assimilatory nitrate reductase catalytic subunit: ACMVPR_00590.
Step 2: Nitrite <=> Ammonia. Ammonia + 3 NAD+ + 2 H2O <=> Nitrite + 3 NADH + 3 H+ (R00787, EC 1.7.1.4). Catalysed by nitrite reductase [NAD(P)H] small subunit: nirD (ACMVPR_00585); nitrite reductase [NAD(P)H] large subunit: nirB (ACMVPR_00580). Alternatively: Ammonia + 3 NADP+ + 2 H2O <=> Nitrite + 3 NADPH + 3 H+ (R00789, EC 1.7.1.4). Catalysed by nitrite reductase [NAD(P)H] small subunit: nirD; nitrite reductase [NAD(P)H] large subunit: nirB.

[Phosphatidylethanolamine (PE) biosynthesis, PA => PS => PE (module M00093, complete in this genome)]
Step 1: Phosphatidate <=> CDP-diacylglycerol. CTP + Phosphatidate <=> Diphosphate + CDP-diacylglycerol (R01799, EC 2.7.7.41). Catalysed by phosphatidate cytidylyltransferase: ACMVPR_06735.
Step 2: CDP-diacylglycerol <=> Phosphatidylserine. CDP-diacylglycerol + L-Serine <=> CMP + Phosphatidylserine (R01800, EC 2.7.8.8). Catalysed by CDP-diacylglycerol---serine O-phosphatidyltransferase: pssA (ACMVPR_14705).
Step 3: Phosphatidylserine <=> Phosphatidylethanolamine. Phosphatidylserine <=> Phosphatidylethanolamine + CO2 (R02055, EC 4.1.1.65). Catalysed by phosphatidylserine decarboxylase: ACMVPR_14700.

[Arginine biosynthesis, ornithine => arginine (module M00844, complete in this genome)]
Step 1: Carbamoyl phosphate + L-Ornithine <=> L-Citrulline. Carbamoyl phosphate + L-Ornithine <=> Orthophosphate + L-Citrulline (R01398, EC 2.1.3.3). Catalysed by ornithine carbamoyltransferase: argF (ACMVPR_08190), argF (ACMVPR_13720).
Step 2: L-Citrulline + L-Aspartate <=> N-(L-Arginino)succinate. ATP + L-Citrulline + L-Aspartate <=> AMP + Diphosphate + N-(L-Arginino)succinate (R01954, EC 6.3.4.5). Catalysed by argininosuccinate synthase: ACMVPR_17425.
Step 3: N-(L-Arginino)succinate <=> L-Arginine + Fumarate. N-(L-Arginino)succinate <=> Fumarate + L-Arginine (R01086, EC 4.3.2.1). Catalysed by argininosuccinate lyase: argH (ACMVPR_17060), argH (ACMVPR_18065).

[Cysteine biosynthesis, serine => cysteine (module M00021, complete in this genome)]
Step 1: L-Serine <=> O-Acetyl-L-serine. L-Serine + Acetyl-CoA <=> O-Acetyl-L-serine + CoA (R00586, EC 2.3.1.30). Catalysed by serine O-acetyltransferase: cysE (ACMVPR_04050).
Step 2: O-Acetyl-L-serine + Hydrogen sulfide <=> L-Cysteine. O-Acetyl-L-serine + Hydrogen sulfide <=> L-Cysteine + Acetate (R00897, EC 2.5.1.47). Catalysed by cysteine synthase: ACMVPR_03420.

[Polyamine biosynthesis, arginine => ornithine => putrescine (module M00134, complete in this genome)]
Step 1: L-Arginine <=> L-Ornithine. L-Arginine + H2O <=> L-Ornithine + Urea (R00551, EC 3.5.3.1). Catalysed by arginase: rocF (ACMVPR_06910).
Step 2: L-Ornithine <=> Putrescine. L-Ornithine <=> Putrescine + CO2 (R00670, EC 4.1.1.17). Catalysed by ornithine decarboxylase: ACMVPR_01520, ACMVPR_20590.

[Glutathione biosynthesis, glutamate => glutathione (module M00118, complete in this genome)]
Step 1: L-Glutamate <=> gamma-L-Glutamyl-L-cysteine. ATP + L-Glutamate + L-Cysteine <=> ADP + Orthophosphate + gamma-L-Glutamyl-L-cysteine (R00894, EC 6.3.2.2). Catalysed by glutamate---cysteine ligase: ACMVPR_15885; glutamate---cysteine ligase / carboxylate-amine ligase: ACMVPR_06275.
Step 2: gamma-L-Glutamyl-L-cysteine <=> Glutathione. ATP + gamma-L-Glutamyl-L-cysteine + Glycine <=> ADP + Orthophosphate + Glutathione (R00497, EC 6.3.2.3). Catalysed by glutathione synthase: gshB (ACMVPR_14485).

[Phosphate acetyltransferase-acetate kinase pathway, acetyl-CoA => acetate (module M00579, complete in this genome)]
Step 1: Acetyl-CoA <=> Acetyl phosphate. Acetyl-CoA + Orthophosphate <=> CoA + Acetyl phosphate (R00230, EC 2.3.1.8). Catalysed by phosphate acetyltransferase: ACMVPR_18375.
